nylon-6 oligomer degradation in Isoalcanivorax pacificus
Subsystem of Alcanivorax-pacificus (paromita98/RECONSTRUCTION-OF-GENOME-SCALE-METABOLIC-MODEL), a genome-scale metabolic model of Isoalcanivorax pacificus. It holds 3 reactions and 5 genes.

reaction | equation | compartment | EC | gene rule | PMID
rxn02468_c0: 1,8-Diazacyclotetradecane-2,9-dione lactamhydrolase | H2O + 1,8-Diazacyclotetradecane-2,9-dione ⇌ N-(6-Aminohexanoyl)-6-aminohexanoate | cytosol | 3.5.2.12 | NZ_CP004387_1_2696511_2695030 | -
rxn00044_c0: N-(6-Aminohexanoyl)-6-aminohexanoate amidohydrolase | H2O + N-(6-Aminohexanoyl)-6-aminohexanoate ⇌ 2 Epsilcapramine | cytosol | 3.5.1.46 | NZ_CP004387_1_724239_725300 | -
rxn03455_c0: 6-Oxohexanoate:NADP oxidoreductase | H2O + NADP + 6-Oxohexanoate ⇌ 2 H+ + NADPH + Adipate | cytosol | 1.2.1.4 | NZ_CP004387_1_1556292_1557737 or NZ_CP004387_1_1605592_1607118 or NZ_CP004387_1_773321_771864 | -